Cardiolipin Biosynthesis CL(i-12:0/a-17:0/a-21:0/18:2(9Z,11Z)) (SMP0050163, PW051071)

Organism: Homo sapiens
Category: Disease

Summary
Cardiolipin (CL) is an important component of the inner mitochondrial membrane where it constitutes about 20% of the total lipid composition. It is essential for the optimal function of numerous enzymes that are involved in mitochondrial energy metabolism. (Wikipedia) Cardiolipin biosynthesis occurs mainly in the mitochondria, but there also exists an alternative synthesis route for CDP-diacylglycerol that takes place in the endoplasmic reticulum. This second route may supplement this pathway. All membrane-localized enzymes are coloured dark green in the image. First, dihydroxyacetone phosphate (or glycerone phosphate) from glycolysis is used by the cytosolic enzyme glycerol-3-phosphate dehydrogenase [NAD(+)] to synthesize sn-glycerol 3-phosphate. Second, the mitochondrial outer membrane enzyme glycerol-3-phosphate acyltransferase esterifies an acyl-group to the sn-1 position of sn-glycerol 3-phosphate to form 1-acyl-sn-glycerol 3-phosphate (lysophosphatidic acid or LPA). Third, the enzyme 1-acyl-sn-glycerol-3-phosphate acyltransferase converts LPA into phosphatidic acid (PA or 1,2-diacyl-sn-glycerol 3-phosphate) by esterifying an acyl-group to the sn-2 position of the glycerol backbone. PA is then transferred to the inner mitochondrial membrane to continue cardiolipin synthesis. Fourth, magnesium-dependent phosphatidate cytidylyltransferase catalyzes the conversion of PA into CDP-diacylglycerol. Fifth, CDP-diacylglycerol--glycerol-3-phosphate 3-phosphatidyltransferase synthesizes phosphatidylglycerophosphate (PGP). Sixth, phosphatidylglycerophosphatase and protein-tyrosine phosphatase dephosphorylates PGP to form phosphatidylglycerol (PG). Last, cardiolipin synthase catalyzes the synthesis of cardiolipin by transferring a phosphatidyl group from a second CDP-diacylglycerol to PG. It requires a divalent metal cation cofactor. Newly synthesized cardiolipins undergo remodeling, a process carried out by the enzyme tafazzin. A mutated tafazzin gene disrupts this post-synthetic remodeling and causes Barth syndrome (BTHS), an X-linked human disease (PMID: 16973164). BTHS patients seem to lack acyl specificity and consequently, many potential cardiolipin species can exist (PMID: 16226238).

Reactions and transport
1. NADH + Dihydroxyacetone phosphate + Hydrogen Ion => NAD + Glycerol 3-phosphate; enzyme: Glycerol-3-phosphate dehydrogenase [NAD(+)], cytoplasmic (GPD1)
2. Isododecanoyl-CoA + Glycerol 3-phosphate => Coenzyme A + LPA(i-12:0/0:0); enzyme: Glycerol-3-phosphate acyltransferase 1, mitochondrial (GPAM)
3. LPA(i-12:0/0:0) + Anteisoheptadecanoyl-CoA => Coenzyme A + PA(i-12:0/a-17:0); enzyme: 1-acyl-sn-glycerol-3-phosphate acyltransferase epsilon (AGPAT5)
4. Cytidine triphosphate + PA(i-12:0/a-17:0) => CDP-DG(i-12:0/a-17:0) + Pyrophosphate; enzyme: Phosphatidate cytidylyltransferase 2 (CDS2); EC 2.7.7.41
5. CDP-DG(i-12:0/a-17:0) + Glycerol 3-phosphate => Cytidine monophosphate + PGP(i-12:0/a-17:0); enzyme: CDP-diacylglycerol--glycerol-3-phosphate 3-phosphatidyltransferase, mitochondrial (PGS1); EC 2.7.8.5
6. Water + PGP(i-12:0/a-17:0) => Phosphate + PG(i-12:0/a-17:0); enzyme: Phosphatidylglycerophosphatase and protein-tyrosine phosphatase 1 (PTPMT1)
7. PG(i-12:0/a-17:0) + CDP-DG(a-21:0/18:2(9Z,11Z)) => Cytidine monophosphate + CL(i-12:0/a-17:0/a-21:0/18:2(9Z,11Z)); enzyme: Cardiolipin synthase (CRLS1)

Linked pathways
Glycolysis via Dihydroxyacetone phosphate

Proteins
Phosphatidate cytidylyltransferase 2 (CDS2, O95674); Cardiolipin synthase (CRLS1, Q9UJA2); CDP-diacylglycerol--glycerol-3-phosphate 3-phosphatidyltransferase, mitochondrial (PGS1, Q32NB8); Glycerol-3-phosphate acyltransferase 1, mitochondrial (GPAM, Q9HCL2); Glycerol-3-phosphate dehydrogenase [NAD(+)], cytoplasmic (GPD1, P21695); Phosphatidylglycerophosphatase and protein-tyrosine phosphatase 1 (PTPMT1, Q8WUK0); 1-acyl-sn-glycerol-3-phosphate acyltransferase epsilon (AGPAT5, Q9NUQ2)

Metabolites
Anteisoheptadecanoyl-CoA; CDP-DG(a-21:0/18:2(9Z,11Z)); CDP-DG(i-12:0/a-17:0); CL(i-12:0/a-17:0/a-21:0/18:2(9Z,11Z)); Coenzyme A; Cytidine monophosphate; Cytidine triphosphate; Dihydroxyacetone phosphate; Glycerol 3-phosphate; Hydrogen Ion; Isododecanoyl-CoA; LPA(i-12:0/0:0); NAD; NADH; PA(i-12:0/a-17:0); PG(i-12:0/a-17:0); PGP(i-12:0/a-17:0); Phosphate; Pyrophosphate; Water

References
PMID 16678169, PMID 21173190, PMID 22409430, PMID 18238778, PMID 16460752, PMID 24549054, PMID 7772607, PMID 14702039, PMID 17974005